One subsystem of Gut microbiome atlas model msp_0013, a genome-scale metabolic model of Ruminococcus bicirculans (metagenomic species pangenome msp_0013): 13 reactions.
The model file names no subsystems; reactions are grouped by the subsystem or pathway that their identifiers have in BiGG, VMH, KEGG or MetaCyc, so a group may be only a fragment of its pathway.

- Pyruvate + Malonyl-CoA <-> Acetyl-CoA + Oxaloacetate in the cytosol. Malonyl-CoA:pyruvate carboxyltransferase (EC 2.1.3.1), no gene assigned.
- Acetate + Acetoacetyl-CoA <-> Acetyl-CoA + Acetoacetate in the cytosol. Acetoacetyl-CoA:acetate CoA-transferase (EC 2.8.3.8), no gene assigned.
- H2O + Oxaloacetate + Propionyl-CoA -> CoA + H+ + 2-Methylcitrate in the cytosol. 2-Methylcitrate oxaloacetate-lyase (EC 2.3.3.5, 4.1.3.31), no gene assigned.
- 2-Methylcitrate <-> H2O + cis-2-Methylaconitate in the cytosol. 2-Hydroxybutane-1,2,3-tricarboxylate hydro-lyase (EC 4.2.1.79), no gene assigned.
- CoA + Propionyladenylate -> AMP + Propionyl-CoA in the cytosol. Propinol adenylate:CoA ligase (AMP-forming) (EC 6.2.1.1, 6.2.1.17), no gene assigned.
- Phosphate + H+ + Propionyl-CoA <-> CoA + Propionyl phosphate in the cytosol. acetyl-CoA:phosphate acetyltransferase (EC 2.3.1.8), no gene assigned.
- ADP + Propionyl phosphate -> ATP + H+ + Propionate in the cytosol. ATP:acetate phosphotransferase (EC 2.7.2.1, 2.7.2.15), no gene assigned.
- CoA + 2-Oxobutyrate + 2 Oxidizedferredoxin <-> CO2 + 2 H+ + Propionyl-CoA + 2 Reducedferredoxin in the cytosol. 2-oxobutanoate:ferredoxin 2-oxidoreductase (CoA-propanoylating) (EC 1.2.7.1, 1.2.7.2), no gene assigned.
- Glycerone-phosphate -> Phosphate + H+ + 2-Oxopropanal in the cytosol. Glycerone-phosphate phospho-lyase (EC 4.2.3.3), no gene assigned.
- PPi + Propionyladenylate -> ATP + H+ + Propionate in the cytosol. Propanoate:CoA ligase (AMP-forming) (EC 6.2.1.1, 6.2.1.17), no gene assigned.
- NADH + H+ + L-Lactaldehyde -> NAD + 1,2-Propanediol in the cytosol. Propane-1,2-diol:NAD+ oxidoreductase (EC 1.1.1.77), no gene assigned.
- NADH + H+ + Propanal -> NAD + Optal in the cytosol. Propane-1,3-diol:NAD+ 1-oxidoreductase (EC 1.1.1.202), no gene assigned.
- CoA + 2-Oxobutyrate -> Formate + Propionyl-CoA in the cytosol. Acetyl-CoA:formate C-acetyltransferase (EC 2.3.1.54), no gene assigned.

Subsystem: Propanoate metabolism